Nitrogen metabolism in Fluviicola taffensis DSM 16823
Subsystem of KBase model GCF_000194605.1, a genome-scale metabolic model of Fluviicola taffensis DSM 16823. It holds 3 reactions and 1 gene.
The model file names no subsystems; reactions are grouped by the subsystem or pathway that their identifiers have in BiGG, VMH, KEGG or MetaCyc, so a group may be only a fragment of its pathway.

- H+ + H2CO3 ⇌ H2O + CO2 in the cytosol. carbonate hydro-lyase (carbon-dioxide-forming) (EC 4.2.1.1), encoded by FLUTA_RS05715.
- 2 H2O + NH3 + 6 Oxidizedferredoxin → 8 H+ + Nitrite + 6 Reducedferredoxin in the cytosol. Ammonia:ferredoxin oxidoreductase (EC 1.7.7.1), no gene assigned.
- 2 H+ + Nitrite + Cytochrome c2+ → H2O + Cytochrome c3+ + NO in the cytosol. nitric-oxide:ferricytochrome-c oxidoreductase (EC 1.7.2.1), no gene assigned.